One subsystem of model_Tgondii_sampler (BioSystemsUM/merlinv4_paper), a genome-scale metabolic model of Toxoplasma gondii ME49: 9 reactions and 7 genes.

1. ATP + L-Selenomethionine + tRNA(Met) <=> AMP + Diphosphate + Selenomethionyl-tRNA(Met), EC 6.1.1.10
   L-Selenomethionine + ATP + tRNA(Met) ⇌ Diphosphate + AMP + Selenomethionyl-tRNA(Met)  (inside)
   Genes: TGME49_223140 or TGME49_286180 or TGME49_289300

2. ATP + Selenate <=> Diphosphate + Adenylylselenate, EC 2.7.7.4
   Selenate + ATP ⇌ Diphosphate + Adenylylselenate  (inside)
   Genes: TGME49_282230

3. Se-Methyl-L-selenocysteine + H2O <=> Pyruvate + Ammonia + Methaneselenol, EC 4.4.1.13, 4.4.1.1
   H2O + Se-Methyl-L-selenocysteine ⇌ Ammonia + Pyruvate + Methaneselenol  (inside)
   Genes: TGME49_312930

4. L-Selenomethionine + H2O <=> Methaneselenol + Ammonia + 2-Oxobutanoate, EC 4.4.1.11, 4.4.1.1
   H2O + L-Selenomethionine ⇌ 2-Oxobutanoate + Ammonia + Methaneselenol  (inside)
   Genes: TGME49_312930

5. 2 NADPH + 2 H+ + Methylselenic acid <=> 2 NADP+ + 2 H2O + Methaneselenol, EC 1.8.1.9
   Methylselenic acid + 2 H+ + 2 NADPH ⇌ 2 H2O + 2 NADP+ + Methaneselenol  (inside)
   Genes: TGME49_309730

6. Hydrogen selenide + 3 NADP+ + 3 H2O <=> Selenite + 3 NADPH + 5 H+, EC 1.8.1.9
   3 H2O + 3 NADP+ + Hydrogen selenide ⇌ 5 H+ + Selenite + 3 NADPH  (inside)
   Genes: TGME49_309730

7. Selenite + 4 Glutathione + 2 H+ <=> Selenodiglutathione + Glutathione disulfide + 3 H2O
   2 H+ + Selenite + 4 Glutathione ⇌ Glutathione disulfide + 3 H2O + Selenodiglutathione  (inside)

8. Selenodiglutathione + Glutathione <=> Glutathioselenol + Glutathione disulfide
   Selenodiglutathione + Glutathione ⇌ Glutathione disulfide + Glutathioselenol  (inside)

9. ATP + Hydrogen selenide + H2O <=> AMP + Selenophosphoric acid + Orthophosphate, EC 2.7.9.3
   H2O + ATP + Hydrogen selenide ⇌ AMP + Selenophosphoric acid + Orthophosphate  (inside)
   Genes: TGME49_280560

Genes: TGME49_223140, TGME49_286180, TGME49_289300, TGME49_282230, TGME49_312930, TGME49_309730, TGME49_280560

Subsystem: Selenocompound metabolism